AGORA2 Escherichia coli 96 0109: Nitrogen metabolism
Organism: Escherichia coli 96 0109
7 reactions and 6 genes.

reaction | equation | compartment | EC | gene rule | PMID
carbamate hydro-lyase | Cyanate + Water → Carbamate | cytosol | 4.2.1.104 | BE05_RS02935 or WP_000616247.1 | -
carbamate hydro-lyase | Carbamate + 2 proton ⇌ Carbon dioxide + Ammonium | cytosol | 4.2.1.104 | BE05_RS02935 or WP_000616247.1 | -
Cyanate C-N-lyase | Cyanate + proton + Bicarbonate ⇌ Carbamate + Carbon dioxide | cytosol | - | BE05_RS02935 or WP_000616247.1 | -
NADH:hydroxylamine oxidoreductase | Water + Nicotinamide adenine dinucleotide + Ammonium ⇌ 2 proton + Hydroxylamine + Nicotinamide adenine dinucleotide - reduced | cytosol | - | WP_000458817.1 or BE05_RS06135 | -
nitric oxide dioxygenase | Nicotinamide adenine dinucleotide - reduced + 2 Nitric oxide + 2 O2 → proton + Nicotinamide adenine dinucleotide + 2 Nitrate | cytosol | 1.14.12.17 | 1005414.3.3370_88.peg | -
nitric oxide dioxygenase | Nicotinamide adenine dinucleotide phosphate - reduced + 2 Nitric oxide + 2 O2 → proton + Nicotinamide adenine dinucleotide phosphate + 2 Nitrate | cytosol | 1.14.12.17 | 1005414.3.3370_88.peg | -
Ureidoglycolate hydrolase | Water + 2 proton + (-)-Ureidoglycolate → Carbon dioxide + glyoxylate + 2 Ammonium | cytosol | 3.5.3.19 | BE05_RS03865 | -